A KEGG organism pathway
Organism: Microbulbifer sp. CNSA002 (Prokaryotes > Bacteria > other Gammaproteobacteria > Microbulbifer)
Projected from a reference pathway through KEGG orthologs, so not all of it need apply to this organism.
Only part of this genome's gene assignments is listed here.

Genes
pnp (ACG1BZ_19020): (GenBank) polyribonucleotide nucleotidyltransferase [K00962; EC 2.7.7.8]
ruvC (ACG1BZ_03605): (GenBank) crossover junction endodeoxyribonuclease RuvC [K01159; EC 3.1.21.10]
dnaB (ACG1BZ_01615): (GenBank) replicative DNA helicase [K02314; EC 5.6.2.3]
dnaG (ACG1BZ_02155): (GenBank) DNA primase [K02316; EC 2.7.7.101]
polA (ACG1BZ_00310): (GenBank) DNA polymerase I [K02335; EC 2.7.7.7]
dnaE (ACG1BZ_06315): (GenBank) DNA polymerase III subunit alpha [K02337; EC 2.7.7.7]
dnaN (ACG1BZ_00010): (GenBank) DNA polymerase III subunit beta [K02338; EC 2.7.7.7]
ACG1BZ_05005: DNA polymerase III subunit chi [K02339; EC 2.7.7.7]
holA (ACG1BZ_18575): (GenBank) DNA polymerase III subunit delta [K02340; EC 2.7.7.7]
ACG1BZ_13565: DNA polymerase III subunit delta' [K02341; EC 2.7.7.7]
dnaQ (ACG1BZ_08260): (GenBank) DNA polymerase III subunit epsilon [K02342; EC 2.7.7.7]
dnaX (ACG1BZ_03975): (GenBank) DNA polymerase III subunit gamma/tau [K02343; EC 2.7.7.7]
ssb (ACG1BZ_02830): single-strand DNA-binding protein [K03111]
ruvA (ACG1BZ_03610): Holliday junction branch migration protein RuvA [K03550]
ruvB (ACG1BZ_03615): (GenBank) Holliday junction branch migration DNA helicase RuvB [K03551; EC 5.6.2.4]
recA (ACG1BZ_17190): recombination protein RecA [K03553]
recO (ACG1BZ_16285): DNA repair protein RecO (recombination protein O) [K03584]
recF (ACG1BZ_00015): DNA replication and repair protein RecF [K03629]
recN (ACG1BZ_19585): DNA repair protein RecN (Recombination protein N) [K03631]
recQ (ACG1BZ_07395): (GenBank) DNA helicase RecQ [K03654; EC 5.6.2.4]
recG (ACG1BZ_22970): (GenBank) ATP-dependent DNA helicase RecG [K03655; EC 5.6.2.4]
ACG1BZ_15570: ATP-dependent helicase [K03657; EC 5.6.2.4]
uvrD (ACG1BZ_23090): (GenBank) DNA helicase II [K03657; EC 5.6.2.4]
ACG1BZ_22715: primosomal protein N' [K04066; EC 5.6.2.4]
recJ (ACG1BZ_16610): single-stranded-DNA-specific exonuclease [K07462; EC 3.1.-.-]

The pathway described above: Homologous recombination - Microbulbifer sp. CNSA002
KEGG pathway mcns03440
Class: Genetic Information Processing > Replication and repair
